AGORA2 Bacteroides vulgatus dnLKV7: genome-scale metabolic model of Bacteroides vulgatus dnLKV7 (version 2.01)
AGORA2 reconstructs the metabolism of human-associated microbes: drafts from KBase/ModelSEED refined with the DEMETER pipeline (Heinken et al. 2023, PMID 36658342).

The model has 2653 reactions, 2458 metabolites and 1147 genes. Metabolites by compartment: cytosol 1488, extracellular space 485, periplasm 485.

Subsystems (reactions, genes):
- Transport, periplasmatic: 617, 0
- Exchange/demand reaction: 500, 116
- Drug metabolism: 183, 3
- Glycerophospholipid metabolism: 118, 47
- Fatty acid synthesis: 110, 24
- Nucleotide interconversion: 71, 57
- Cell wall biosynthesis: 44, 31
- Xenobiotics metabolism: 42, 30
- Arginine and proline metabolism: 33, 42
- Folate metabolism: 31, 39
- Glycolysis/gluconeogenesis: 30, 45
- Lipopolysaccharide biosynthesis: 30, 17
- Valine, leucine, and isoleucine metabolism: 28, 19
- Vitamin B12 metabolism: 28, 18
- Ubiquinone and other terpenoid-quinone biosynthesis: 25, 11
- Pentose and glucuronate interconversions: 24, 47
- Pentose phosphate pathway: 23, 38
- Fructose and mannose metabolism: 23, 43
- Glycine, serine, alanine, and threonine metabolism: 23, 32
- Starch and sucrose metabolism: 23, 34
- Pyrimidine synthesis: 21, 19
- Pyruvate metabolism: 20, 33
- Methionine and cysteine metabolism: 20, 22
- Histidine metabolism: 19, 24
- Peptide metabolism: 19, 7
- Aminosugar metabolism: 18, 43
- Biotin metabolism: 17, 10
- Miscellaneous: 17, 29
- Citric acid cycle: 17, 19
- NAD metabolism: 17, 24
- Pyrimidine catabolism: 16, 19
- Phenylalanine metabolism: 16, 23
- O-glycan degradation: 16, 3
- Lysine metabolism: 15, 18
- Vitamin B6 metabolism: 15, 14
- Purine catabolism: 15, 19
- Fatty acid oxidation: 15, 15
- Terpenoid backbone biosynthesis: 15, 16
- Glutamate metabolism: 14, 23
- Tryptophan metabolism: 13, 16
- Vitamin B2 metabolism: 13, 17
- CoA synthesis: 12, 14
- Alanine and aspartate metabolism: 12, 19
- Purine synthesis: 12, 14
- Thiamine metabolism: 12, 19
- Flavonoid, isoflavonoid, and polyphenol metabolism: 12, 11
- Reactions with no subsystem: 12, 4
- Propanoate metabolism: 11, 27
- Plant polysaccharide degradation: 11, 18
- Urea cycle: 11, 15
- Tyrosine metabolism: 10, 26
- Inositol phosphate metabolism: 10, 10
- Beta-alanine metabolism: 9, 16
- Glyoxylate and dicarboxylate metabolism: 9, 11
- Sphingolipid metabolism: 9, 41
- Sulfur metabolism: 8, 13
- N-glycan degradation: 8, 47
- Galactose metabolism: 8, 43
- Glutathione metabolism: 7, 9
- Nucleotide sugar metabolism: 6, 16
- Caffeine metabolism: 5, 2
- Aminobenzoate degradation: 5, 11
- Cholesterol metabolism: 5, 4
- Bile acid metabolism: 5, 0
- Nucleotide salvage pathway: 4, 5
- Benzoate degradation: 4, 4
- Heme synthesis: 4, 0
- Vitamin A metabolism: 4, 6
- Unassigned: 4, 9
- Cyanoamino acid metabolism: 3, 4
- Methane metabolism: 3, 4
- Tropane, piperidine and pyridine alkaloid biosynthesis: 3, 3
- Others: 3, 4
- Geraniol degradation: 3, 6
- Xylene degradation: 3, 2
- Ascorbate and aldarate metabolism: 2, 9
- Zeatin biosynthesis: 2, 2
- Atrazine degradation: 2, 2
- Nicotine degradation: 2, 2
- Steroid metabolism: 2, 4
- Vitamin C metabolism: 2, 1
- Squalene and cholesterol synthesis: 2, 5
- tRNA Charging: 2, 1
- Bile acid synthesis: 2, 5
- Taurine and hypotaurine metabolism: 2, 3
- Histone phosphorylation: 2, 4
- Limonene and pinene degradation: 2, 2
- Oxidative phosphorylation: 2, 0
- Isoquinoline alkaloid biosynthesis: 2, 3
- ROS detoxification: 2, 6
- D-Arginine and D-ornithine metabolism: 2, 1
- Phosphonate and phosphinate metabolism: 1, 1
- Ether lipid metabolism: 1, 1
- Stilbene, coumarine and lignin synthesis: 1, 2
- Butanoate metabolism: 1, 2
- Transport, extracellular: 1, 0
- C5-branched dibasic acid metabolism: 1, 1
- Toluene degradation: 1, 1
- Heparan sulfate degradation: 1, 4
- Tetrahydrobiopterin metabolism: 1, 1
- Nitrogen metabolism: 1, 2
- Glycosphingolipid metabolism: 1, 35
- Arachidonic acid metabolism: 1, 1
- Primary amine metabolism: 1, 1
- Chloroalkane and chloroalkene degradation: 1, 1
- Naphthalene degradation: 1, 1
- Oxalate metabolism: 1, 1
- Aminophosphonate metabolism: 1, 2
- Porphyrin and chlorophyll metabolism: 1, 8
- Carbon fixation in photosynthetic organisms: 1, 1
- CoA catabolism: 1, 1